One subsystem of I46 (AGStecher/OMM12-Resource), a genome-scale metabolic model of [Clostridium] innocuum: 4 reactions and 4 genes.

reaction | equation | compartment | EC | gene rule | PMID
Glycolate:NADP+ oxidoreductase | NADP + Glycolate ⇌ H+ + Glyoxalate + NADPH | cytosol | 1.1.1.26 | QQR24785_1 | -
Glycolate:NAD+ oxidoreductase | NAD + Glycolate → H+ + Glyoxalate + NADH | cytosol | 1.1.1.26 | QQR24785_1 or QQR27802_1 | -
D-Glycerate:NAD+ 2-oxidoreductase | NAD + Glycerate ⇌ H+ + NADH + Hydroxypyruvate | cytosol | 1.1.1.26 | QQR24785_1 or QQR26007_1 or QQR27802_1 | -
L-Arabinonate hydro-lyase | L-Arabinonate → H2O + 2-Dehydro-3-deoxy-L-pentonate | cytosol | 4.2.1.25 | QQR26760_1 | -

Genes: QQR24785_1, QQR27802_1, QQR26007_1, QQR26760_1

Subsystem: L-arabinose degradation IV